A KEGG organism pathway
Organism: Salinimicrobium sp. 3283s (Prokaryotes > Bacteria > Bacteroidota > Salinimicrobium)
The steps and any description are KEGG's general ones. This genome's genes are matched to them by orthology.
Only part of this genome's gene assignments is listed here.

[Reaction sequence 1]
Step 1: Pyruvate => (S)-2-Acetolactate. (S)-2-Acetolactate + CO2 <=> 2 Pyruvate (R00226, EC 2.2.1.6). Catalysed by acetolactate synthase I/II/III large subunit: ilvB (VS868_00200); acetolactate synthase I/III small subunit: ilvN (VS868_00195).
Step 2: (S)-2-Acetolactate <=> 3-Hydroxy-3-methyl-2-oxobutanoic acid (R05071, EC 1.1.1.86). Catalysed by ketol-acid reductoisomerase: ilvC (VS868_00190).
Step 3: 3-Hydroxy-3-methyl-2-oxobutanoic acid => (R)-2,3-Dihydroxy-3-methylbutanoate. (R)-2,3-Dihydroxy-3-methylbutanoate + NADP+ <=> 3-Hydroxy-3-methyl-2-oxobutanoic acid + NADPH + H+ (R04440, EC 1.1.1.86). Catalysed by ketol-acid reductoisomerase: ilvC.
  Alternative to steps 2-3: (S)-2-Acetolactate => (R)-2,3-Dihydroxy-3-methylbutanoate. (R)-2,3-Dihydroxy-3-methylbutanoate + NADP+ <=> (S)-2-Acetolactate + NADPH + H+ (R04439, EC 1.1.1.86). Catalysed by ketol-acid reductoisomerase: ilvC.
Step 4: (R)-2,3-Dihydroxy-3-methylbutanoate => 3-Methyl-2-oxobutanoic acid. (R)-2,3-Dihydroxy-3-methylbutanoate <=> 3-Methyl-2-oxobutanoic acid + H2O (R04441, EC 4.2.1.9). Catalysed by dihydroxy-acid dehydratase: ilvD (VS868_00205).
Step 5: 3-Methyl-2-oxobutanoic acid <=> L-Valine. L-Valine + 2-Oxoglutarate <=> 3-Methyl-2-oxobutanoic acid + L-Glutamate (R01214, EC 2.6.1.42). Catalysed by branched-chain amino acid aminotransferase: VS868_02125.
Step 6: New starting compound: 2-Oxobutanoate => (S)-2-Aceto-2-hydroxybutanoate. Pyruvate + 2-Oxobutanoate <=> (S)-2-Aceto-2-hydroxybutanoate + CO2 (R08648, EC 2.2.1.6). Catalysed by acetolactate synthase I/II/III large subunit: ilvB; acetolactate synthase I/III small subunit: ilvN.
Step 7: (S)-2-Aceto-2-hydroxybutanoate <=> (R)-3-Hydroxy-3-methyl-2-oxopentanoate (R05069, EC 1.1.1.86). Catalysed by ketol-acid reductoisomerase: ilvC.
Step 8: (R)-3-Hydroxy-3-methyl-2-oxopentanoate => (R)-2,3-Dihydroxy-3-methylpentanoate. (R)-2,3-Dihydroxy-3-methylpentanoate + NADP+ <=> (R)-3-Hydroxy-3-methyl-2-oxopentanoate + NADPH + H+ (R05068, EC 1.1.1.86). Catalysed by ketol-acid reductoisomerase: ilvC.
Step 9: (R)-2,3-Dihydroxy-3-methylpentanoate => (S)-3-Methyl-2-oxopentanoic acid. (R)-2,3-Dihydroxy-3-methylpentanoate <=> (S)-3-Methyl-2-oxopentanoic acid + H2O (R05070, EC 4.2.1.9). Catalysed by dihydroxy-acid dehydratase: ilvD.
Step 10: (S)-3-Methyl-2-oxopentanoic acid <=> L-Isoleucine. L-Isoleucine + 2-Oxoglutarate <=> (S)-3-Methyl-2-oxopentanoic acid + L-Glutamate (R02199, EC 2.6.1.42). Catalysed by branched-chain amino acid aminotransferase: VS868_02125.

[Reaction sequence 2]
Step 1: 3-Methyl-2-oxobutanoic acid + Acetyl-CoA => alpha-Isopropylmalate. alpha-Isopropylmalate + CoA <=> Acetyl-CoA + 3-Methyl-2-oxobutanoic acid + H2O (R01213, EC 2.3.3.13). Catalysed by 2-isopropylmalate synthase: VS868_00165.
Step 2: alpha-Isopropylmalate => (2R,3S)-3-Isopropylmalate. alpha-Isopropylmalate <=> 2-Isopropylmaleate + H2O (R03968, EC 4.2.1.33). Catalysed by 3-isopropylmalate/(R)-2-methylmalate dehydratase large subunit: leuC (VS868_00170); 3-isopropylmalate/(R)-2-methylmalate dehydratase small subunit: leuD (VS868_00175). Then: (2R,3S)-3-Isopropylmalate <=> 2-Isopropylmaleate + H2O (R04001, EC 4.2.1.33). Catalysed by 3-isopropylmalate/(R)-2-methylmalate dehydratase large subunit: leuC; 3-isopropylmalate/(R)-2-methylmalate dehydratase small subunit: leuD.
Step 3: (2R,3S)-3-Isopropylmalate => 4-Methyl-2-oxopentanoate. (2R,3S)-3-Isopropylmalate + NAD+ <=> (2S)-2-Isopropyl-3-oxosuccinate + NADH + H+ (R04426, EC 1.1.1.85). Catalysed by 3-isopropylmalate dehydrogenase: leuB (VS868_00180). Then: 4-Methyl-2-oxopentanoate + CO2 <=> (2S)-2-Isopropyl-3-oxosuccinate (R01652). Non-enzymatic.

[Reaction sequence 3 (genes listed for only part of it)]
Step 1: L-Glutamate => N-Acetyl-L-glutamate. Reaction R00259.
Step 2: N-Acetyl-L-glutamate => N-Acetyl-L-glutamate 5-phosphate. ATP + N-Acetyl-L-glutamate <=> ADP + N-Acetyl-L-glutamate 5-phosphate (R02649, EC 2.7.2.8). Catalysed by acetylglutamate kinase: argB (VS868_00220).
Step 3: N-Acetyl-L-glutamate 5-phosphate => N-Acetyl-L-glutamate 5-semialdehyde. N-Acetyl-L-glutamate 5-semialdehyde + Orthophosphate + NADP+ <=> N-Acetyl-L-glutamate 5-phosphate + NADPH + H+ (R03443, EC 1.2.1.38). Catalysed by N-acetyl-gamma-glutamyl-phosphate reductase: argC (VS868_00240).
Step 4: N-Acetyl-L-glutamate 5-semialdehyde => N-Acetylornithine. Reaction R02283.
Step 5: N-Acetylornithine => L-Ornithine. N-Acetylornithine + H2O <=> Acetate + L-Ornithine (R00669, EC 3.5.1.16). Catalysed by acetylornithine deacetylase: VS868_00215.

[Reaction sequence 4 (genes listed for only part of it)]
Step 1: Pyruvate => (R)-2-Methylmalate. Reaction R07399.
Step 2: (R)-2-Methylmalate => 2-Methylmaleate. (R)-2-Methylmalate <=> 2-Methylmaleate + H2O (R03896, EC 4.2.1.35). Catalysed by 3-isopropylmalate/(R)-2-methylmalate dehydratase large subunit: leuC; 3-isopropylmalate/(R)-2-methylmalate dehydratase small subunit: leuD.
Step 3: 2-Methylmaleate => D-erythro-3-Methylmalate. 2-Methylmaleate + H2O <=> D-erythro-3-Methylmalate (R03898, EC 4.2.1.35). Catalysed by 3-isopropylmalate/(R)-2-methylmalate dehydratase large subunit: leuC; 3-isopropylmalate/(R)-2-methylmalate dehydratase small subunit: leuD.
Step 4: D-erythro-3-Methylmalate => 2-Oxobutanoate. 2-Oxobutanoate + CO2 + NADH + H+ <=> D-erythro-3-Methylmalate + NAD+ (R00994, EC 1.1.1.85). Catalysed by 3-isopropylmalate dehydrogenase: leuB.

[Further reactions]
  L-Aspartate => 4-Phospho-L-aspartate. ATP + L-Aspartate <=> ADP + 4-Phospho-L-aspartate (R00480, EC 2.7.2.4). Catalysed by aspartate kinase: VS868_15665.
  4-Phospho-L-aspartate => L-Aspartate 4-semialdehyde. L-Aspartate 4-semialdehyde + Orthophosphate + NADP+ <=> 4-Phospho-L-aspartate + NADPH + H+ (R02291, EC 1.2.1.11). Catalysed by aspartate-semialdehyde dehydrogenase: VS868_07805.
  Links 2-Oxoglutarate + L-Phenylalanine and L-Glutamate + Phenylpyruvate. L-Phenylalanine + 2-Oxoglutarate <=> Phenylpyruvate + L-Glutamate (R00694, EC 2.6.1.1). Catalysed by aspartate aminotransferase: VS868_02475.
  Links 2-Oxoglutarate + L-Tyrosine and L-Glutamate + 3-(4-Hydroxyphenyl)pyruvate. L-Tyrosine + 2-Oxoglutarate <=> 3-(4-Hydroxyphenyl)pyruvate + L-Glutamate (R00734, EC 2.6.1.1). Catalysed by aspartate aminotransferase: VS868_02475.
  2-Oxoglutarate => Succinyl-CoA. 2-Oxoglutarate + CoA + NAD+ <=> Succinyl-CoA + CO2 + NADH + H+ (R08549, EC 1.2.1.105). Catalysed by dihydrolipoyl dehydrogenase: lpdA (VS868_00895), lpdA (VS868_02030), lpdA (VS868_06290).
  2-Oxoadipate => Glutaryl-CoA. 2-Oxoadipate + CoA + NAD+ <=> Glutaryl-CoA + CO2 + NADH + H+ (R01933, EC 1.2.1.-). Catalysed by dihydrolipoyl dehydrogenase: lpdA.
  Pyruvate => Acetyl-CoA. Pyruvate + CoA + NAD+ <=> Acetyl-CoA + CO2 + NADH + H+ (R00209, EC 1.2.1.104). Catalysed by pyruvate dehydrogenase E1 component subunit alpha: pdhA (VS868_09915); dihydrolipoyl dehydrogenase: lpdA; pyruvate dehydrogenase E2 component (dihydrolipoyllysine-residue acetyltransferase): VS868_09920.
  3-Methyl-2-oxobutanoic acid => 2-Methylpropanoyl-CoA. 3-Methyl-2-oxobutanoic acid + CoA + NAD+ <=> 2-Methylpropanoyl-CoA + CO2 + NADH + H+ (R01210, EC 1.2.1.25). Catalysed by dihydrolipoyl dehydrogenase: lpdA; 2-oxoisovalerate dehydrogenase E1 component: VS868_15460.
  2-Oxobutanoate <=> (S)-2-Aminobutanoate. (S)-2-Aminobutanoate + 2-Oxoglutarate <=> 2-Oxobutanoate + L-Glutamate (R10991, EC 2.6.1.42). Catalysed by branched-chain amino acid aminotransferase: VS868_02125.
  (S)-3-Methyl-2-oxopentanoic acid => (S)-2-Methylbutanoyl-CoA. (S)-3-Methyl-2-oxopentanoic acid + CoA + NAD+ <=> (S)-2-Methylbutanoyl-CoA + CO2 + NADH + H+ (R03171, EC 1.2.1.25). Catalysed by dihydrolipoyl dehydrogenase: lpdA; 2-oxoisovalerate dehydrogenase E1 component: VS868_15460.
  Oxaloacetate <=> L-Aspartate. L-Aspartate + 2-Oxoglutarate <=> Oxaloacetate + L-Glutamate (R00355, EC 2.6.1.1). Catalysed by aspartate aminotransferase: VS868_02475.
  alpha-Isopropylmalate => (2R,3S)-3-Isopropylmalate. (2R,3S)-3-Isopropylmalate <=> alpha-Isopropylmalate (R10170, EC 4.2.1.33). Catalysed by 3-isopropylmalate/(R)-2-methylmalate dehydratase large subunit: leuC; 3-isopropylmalate/(R)-2-methylmalate dehydratase small subunit: leuD.
  (2R,3S)-3-Isopropylmalate => 4-Methyl-2-oxopentanoate. (2R,3S)-3-Isopropylmalate + NAD+ <=> 4-Methyl-2-oxopentanoate + CO2 + NADH + H+ (R10052, EC 1.1.1.85). Catalysed by 3-isopropylmalate dehydrogenase: leuB.
  4-Methyl-2-oxopentanoate <=> L-Leucine. L-Leucine + 2-Oxoglutarate <=> 4-Methyl-2-oxopentanoate + L-Glutamate (R01090, EC 2.6.1.42). Catalysed by branched-chain amino acid aminotransferase: VS868_02125.
  4-Methyl-2-oxopentanoate => 3-Methylbutanoyl-CoA. 4-Methyl-2-oxopentanoate + CoA + NAD+ <=> 3-Methylbutanoyl-CoA + CO2 + NADH + H+ (R01651, EC 1.2.1.25). Catalysed by dihydrolipoyl dehydrogenase: lpdA; 2-oxoisovalerate dehydrogenase E1 component: VS868_15460.
  2-(2'-Methylthio)ethylmalic acid <=> 3-(2'-Methylthio)ethylmalic acid (R08620, EC 4.2.1.170). Catalysed by 3-isopropylmalate/(R)-2-methylmalate dehydratase large subunit: leuC.
  Links 2-Oxo-5-methylthiopentanoic acid and Homomethionine. 2-Oxo-5-methylthiopentanoic acid + L-Amino acid <=> Homomethionine + 2-Oxo acid (R08622, EC 2.6.1.-). Catalysed by branched-chain amino acid aminotransferase: VS868_02125.
  2-(3'-Methylthio)propylmalic acid <=> 3-(3'-Methylthio)propylmalic acid (R08624, EC 4.2.1.170). Catalysed by 3-isopropylmalate/(R)-2-methylmalate dehydratase large subunit: leuC.
  Links 2-Oxo-6-methylthiohexanoic acid and Dihomomethionine. 2-Oxo-6-methylthiohexanoic acid + L-Amino acid <=> Dihomomethionine + 2-Oxo acid (R08626, EC 2.6.1.-). Catalysed by branched-chain amino acid aminotransferase: VS868_02125.
  2-(4'-Methylthio)butylmalic acid <=> 3-(4'-Methylthio)butylmalic acid (R08628, EC 4.2.1.170). Catalysed by 3-isopropylmalate/(R)-2-methylmalate dehydratase large subunit: leuC.
  2-(5'-Methylthio)pentylmalic acid <=> 3-(5'-Methylthio)pentylmalic acid (R08634, EC 4.2.1.170). Catalysed by 3-isopropylmalate/(R)-2-methylmalate dehydratase large subunit: leuC.
  2-(6'-Methylthio)hexylmalic acid <=> 3-(6'-Methylthio)hexylmalic acid (R08641, EC 4.2.1.170). Catalysed by 3-isopropylmalate/(R)-2-methylmalate dehydratase large subunit: leuC.
  2-(7'-Methylthio)heptylmalic acid <=> 3-(7'-Methylthio)heptylmalic acid (R08645, EC 4.2.1.170). Catalysed by 3-isopropylmalate/(R)-2-methylmalate dehydratase large subunit: leuC.

The pathway described above: 2-Oxocarboxylic acid metabolism - Salinimicrobium sp. 3283s
KEGG pathway sazs01210
Class: Pathway map

[Modules complete in this genome]
  Valine/isoleucine biosynthesis, pyruvate => valine / 2-oxobutanoate => isoleucine (M00019)
  Citrate cycle, second carbon oxidation, 2-oxoglutarate => oxaloacetate (M00011)
  Leucine biosynthesis, 2-oxoisovalerate => 2-oxoisocaproate (M00432)
